One subsystem of AGORA2 Escherichia coli 99 0741, a genome-scale metabolic model of Escherichia coli 99 0741, version 2.01: 19 reactions and 13 genes.

1. 8-amino-7-oxononanoate synthase, EC 2.3.1.47
   L-alanine + proton + Pimeloyl-CoA <=> 8-Amino-7-oxononanoate + Carbon dioxide + Coenzyme A  (cytosol)

2. adenosylmethionine-8-amino-7-oxononanoate transaminase, EC 2.6.1.62
   8-Amino-7-oxononanoate + S-Adenosyl-L-methionine <=> S-Adenosyl-4-methylthio-2-oxobutanoate + 7,8-Diaminononanoate  (cytosol)
   Genes: 869678.4.1751.peg

3. dethiobiotin synthase, EC 6.3.3.3
   ATP + Carbon dioxide + 7,8-Diaminononanoate => ADP + Dethiobiotin + 3 proton + hydrogenphosphate  (cytosol)
   Genes: 869678.4.1747.peg or 869678.4.4712.peg

4. Biotin synthase, EC 2.8.1.6
   S-Adenosyl-L-methionine + Dethiobiotin + Sulfur => Biotin + 5-Deoxyadenosine + proton + L-methionine  (cytosol)
   Genes: 869678.4.1750.peg

5. Biotin-amide amidohydrolase
   Biotin amide + Water <=> Biotin + Ammonium  (cytosol)
   Genes: WP_001298964.1 or EC970259_RS18985

6. Biotin sulfoxide reductase, EC 1.-.-.-
   d-biotin d-sulfoxide + proton + Nicotinamide adenine dinucleotide - reduced => Biotin + Water + Nicotinamide adenine dinucleotide  (cytosol)
   Genes: EC970259_RS10170 or WP_000013948.1

7. Biotin sulfoxide reductase, EC 1.-.-.-
   d-biotin d-sulfoxide + proton + Nicotinamide adenine dinucleotide phosphate - reduced => Biotin + Water + Nicotinamide adenine dinucleotide phosphate  (cytosol)
   Genes: WP_000013948.1 or EC970259_RS10170

8. biotin-carboxyl-carrier-protein:carbon-dioxide ligase (ADP-forming)
   Holocarboxylase (biotin covalent bound to Lys residue of apoC) + ATP + Bicarbonate => ADP + Carboxybiotin-carboxyl-carrier protein + proton + hydrogenphosphate  (cytosol)
   Genes: (EC970259_RS16025 and unknown gene and EC970259_RS16030 and EC970259_RS19080) or WP_000815545.1

9. Biotinidase (Biotin), EC 3.5.1.12
   Biocytin + Water => Biotin + L-lysine  (cytosol)
   Genes: WP_001298964.1 or EC970259_RS18985

10. Malonyl-CoA methyltransferase BioC, EC 2.1.1.197
   S-Adenosyl-L-methionine + Malonyl-CoA => S-Adenosyl-L-homocysteine + Malonyl-CoA methyl ester  (cytosol)

11. Malonyl-CoA condensation catalyzed by FabH
   proton + Malonyl-[acyl-carrier protein] + Malonyl-CoA methyl ester => 3-ketoglutaryl-ACP methyl ester + Carbon dioxide + Coenzyme A  (cytosol)

12. 3-ketoacyl-ACP-reductase (FabG)
   3-ketoglutaryl-ACP methyl ester + proton + Nicotinamide adenine dinucleotide phosphate - reduced => 3-hydroxyglutaryl-ACP methyl ester + Nicotinamide adenine dinucleotide phosphate  (cytosol)

13. 3-hydroxyacyl-ACP-dehydratase (FabZ)
   3-hydroxyglutaryl-ACP methyl ester => Enoylglutaryl-ACP methyl ester + Water  (cytosol)

14. Enoyl-ACP-reductase (FabI)
   Enoylglutaryl-ACP methyl ester + proton + Nicotinamide adenine dinucleotide phosphate - reduced => Glutaryl-ACP methyl ester + Nicotinamide adenine dinucleotide phosphate  (cytosol)

15. Glutaryl-ACP condensation catalyzed by FabB or FabF
   Glutaryl-ACP methyl ester + proton + Malonyl-[acyl-carrier protein] => 3-ketopimeloyl-ACP methyl ester + acyl carrier protein + Carbon dioxide  (cytosol)

16. 3-ketoacyl-ACP-reductase (FabG)
   3-ketopimeloyl-ACP methyl ester + proton + Nicotinamide adenine dinucleotide phosphate - reduced => 3-hydroxypimeloyl-ACP methyl ester + Nicotinamide adenine dinucleotide phosphate  (cytosol)

17. 3-hydroxyacyl-ACP-dehydratase (FabZ)
   3-hydroxypimeloyl-ACP methyl ester => Enoylpimeloyl-ACP methyl ester + Water  (cytosol)

18. Enoyl-ACP-reductase (FabI)
   Enoylpimeloyl-ACP methyl ester + proton + Nicotinamide adenine dinucleotide phosphate - reduced => Nicotinamide adenine dinucleotide phosphate + Pimeloyl-ACP methyl ester  (cytosol)

19. Cleavage of ester from pimeloyl-ACP methyl ester (BioH), EC 3.1.1.85
   Water + Pimeloyl-ACP methyl ester => proton + methanol + Pimeloyl-ACP  (cytosol)
   Genes: 869678.4.3433_4.peg

Subsystem: Biotin metabolism